Metabolic pathways - Saccharopolyspora sp. ASAGF58 (part 4 of 10)
KEGG pathway sacg01100
Organism: Saccharopolyspora sp. ASAGF58 (Prokaryotes > Bacteria > Actinomycetota > Saccharopolyspora)
The steps and any description are KEGG's general ones. This genome's genes are matched to them by orthology.

De novo purine biosynthesis, PRPP + glutamine => IMP (module M00048, partly present)
Step 1: 5-Phospho-alpha-D-ribose 1-diphosphate + L-Glutamine <=> 5-Phosphoribosylamine. 5-Phosphoribosylamine + Diphosphate + L-Glutamate <=> L-Glutamine + 5-Phospho-alpha-D-ribose 1-diphosphate + H2O (R01072, EC 2.4.2.14). Catalysed by amidophosphoribosyltransferase: FDZ84_10390.
Step 2: 5-Phosphoribosylamine <=> 5'-Phosphoribosylglycinamide. ATP + 5-Phosphoribosylamine + Glycine <=> ADP + Orthophosphate + 5'-Phosphoribosylglycinamide (R04144, EC 6.3.4.13). Catalysed by phosphoribosylamine---glycine ligase: purD (FDZ84_10690).
Step 3: 5'-Phosphoribosylglycinamide <=> 5'-Phosphoribosyl-N-formylglycinamide. Reaction R04325 or R06974. No gene is listed for this step.
Step 4: 5'-Phosphoribosyl-N-formylglycinamide <=> 2-(Formamido)-N1-(5'-phosphoribosyl)acetamidine. ATP + 5'-Phosphoribosyl-N-formylglycinamide + L-Glutamine + H2O <=> ADP + Orthophosphate + 2-(Formamido)-N1-(5'-phosphoribosyl)acetamidine + L-Glutamate (R04463, EC 6.3.5.3). Catalysed by phosphoribosylformylglycinamidine synthase subunit PurS: purS (FDZ84_10525); phosphoribosylformylglycinamidine synthase subunit PurQ / glutaminase: purQ (FDZ84_10520); phosphoribosylformylglycinamidine synthase subunit PurL: purL (FDZ84_10515).
Step 5: 2-(Formamido)-N1-(5'-phosphoribosyl)acetamidine <=> Aminoimidazole ribotide. ATP + 2-(Formamido)-N1-(5'-phosphoribosyl)acetamidine <=> ADP + Orthophosphate + Aminoimidazole ribotide (R04208, EC 6.3.3.1). Catalysed by phosphoribosylformylglycinamidine cyclo-ligase: FDZ84_10385.
Step 6: Aminoimidazole ribotide <=> 5-Carboxyamino-1-(5-phospho-D-ribosyl)imidazole. ATP + Aminoimidazole ribotide + HCO3- <=> ADP + Orthophosphate + 5-Carboxyamino-1-(5-phospho-D-ribosyl)imidazole (R07404, EC 6.3.4.18). Catalysed by 5-(carboxyamino)imidazole ribonucleotide synthase: FDZ84_07300.
Step 7: 5-Carboxyamino-1-(5-phospho-D-ribosyl)imidazole <=> 1-(5-Phospho-D-ribosyl)-5-amino-4-imidazolecarboxylate (R07405, EC 5.4.99.18). Catalysed by 5-(carboxyamino)imidazole ribonucleotide mutase: purE (FDZ84_07295).
Step 8: 1-(5-Phospho-D-ribosyl)-5-amino-4-imidazolecarboxylate <=> 1-(5'-Phosphoribosyl)-5-amino-4-(N-succinocarboxamide)-imidazole. ATP + 1-(5-Phospho-D-ribosyl)-5-amino-4-imidazolecarboxylate + L-Aspartate <=> ADP + Orthophosphate + 1-(5'-Phosphoribosyl)-5-amino-4-(N-succinocarboxamide)-imidazole (R04591, EC 6.3.2.6). Catalysed by phosphoribosylaminoimidazole-succinocarboxamide synthase: FDZ84_10555, FDZ84_17410, FDZ84_29475.
Step 9: 1-(5'-Phosphoribosyl)-5-amino-4-(N-succinocarboxamide)-imidazole <=> 1-(5'-Phosphoribosyl)-5-amino-4-imidazolecarboxamide. 1-(5'-Phosphoribosyl)-5-amino-4-(N-succinocarboxamide)-imidazole <=> Fumarate + 1-(5'-Phosphoribosyl)-5-amino-4-imidazolecarboxamide (R04559, EC 4.3.2.2). Catalysed by adenylosuccinate lyase: FDZ84_10565.
Step 10: 1-(5'-Phosphoribosyl)-5-amino-4-imidazolecarboxamide <=> 1-(5'-Phosphoribosyl)-5-formamido-4-imidazolecarboxamide. 10-Formyltetrahydrofolate + 1-(5'-Phosphoribosyl)-5-amino-4-imidazolecarboxamide <=> Tetrahydrofolate + 1-(5'-Phosphoribosyl)-5-formamido-4-imidazolecarboxamide (R04560, EC 2.1.2.3). Catalysed by phosphoribosylaminoimidazolecarboxamide formyltransferase / IMP cyclohydrolase: purH (FDZ84_08185).
Step 11: 1-(5'-Phosphoribosyl)-5-formamido-4-imidazolecarboxamide <=> IMP. IMP + H2O <=> 1-(5'-Phosphoribosyl)-5-formamido-4-imidazolecarboxamide (R01127, EC 3.5.4.10). Catalysed by phosphoribosylaminoimidazolecarboxamide formyltransferase / IMP cyclohydrolase: purH.

Heme biosynthesis, plants and bacteria, glutamate => heme (module M00121, partly present)
Step 1: L-Glutamate <=> L-Glutamyl-tRNA(Glu). tRNA(Glu) + L-Glutamate + ATP <=> L-Glutamyl-tRNA(Glu) + Diphosphate + AMP (R05578, EC 6.1.1.17). Catalysed by glutamyl-tRNA synthetase: FDZ84_05760.
Step 2: L-Glutamyl-tRNA(Glu) <=> (S)-4-Amino-5-oxopentanoate. Reaction R04109 (FDZ84_09555), as in step 1 of module M00926.
Step 3: (S)-4-Amino-5-oxopentanoate <=> 5-Aminolevulinate. Reaction R02272 (hemL, FDZ84_25650), as in step 2 of module M00926.
Step 4: 5-Aminolevulinate <=> Porphobilinogen. Reaction R00036 (hemB), as in step 3 of module M00926.
Step 5: Porphobilinogen <=> Hydroxymethylbilane. Reaction R00084 (hemC), as in step 4 of module M00926.
Step 6: Hydroxymethylbilane <=> Uroporphyrinogen III. Reaction R03165 (FDZ84_17065, FDZ84_31860, FDZ84_09545), as in step 5 of module M00926.
Step 7: Uroporphyrinogen III <=> Coproporphyrinogen III. Reaction R03197 (hemE), as in step 6 of module M00926.
Step 8: Coproporphyrinogen III <=> Protoporphyrinogen IX. Reaction R03220 or R06895. No gene is listed for this step.
Step 9: Protoporphyrinogen IX <=> Protoporphyrin. Protoporphyrinogen IX + 3 Oxygen <=> Protoporphyrin + 3 Hydrogen peroxide (R03222, EC 1.3.3.4). Catalysed by protoporphyrinogen/coproporphyrinogen III oxidase: hemG, FDZ84_35575.
Step 10: Protoporphyrin <=> Heme. Protoporphyrin + Fe2+ <=> Heme + 2 H+ (R00310, EC 4.98.1.1). Catalysed by protoporphyrin/coproporphyrin ferrochelatase: FDZ84_31760.

Phenylacetate degradation, phenylaxetate => acetyl-CoA/succinyl-CoA (module M00878, partly present)
Step 1: Phenylacetic acid <=> Phenylacetyl-CoA. ATP + Phenylacetic acid + CoA <=> AMP + Diphosphate + Phenylacetyl-CoA (R02539, EC 6.2.1.30). Catalysed by phenylacetate-CoA ligase: FDZ84_17330, paaF (FDZ84_30830).
Step 2: Phenylacetyl-CoA <=> 2-(1,2-Epoxy-1,2-dihydrophenyl)acetyl-CoA. Phenylacetyl-CoA + Oxygen + NADPH + H+ <=> 2-(1,2-Epoxy-1,2-dihydrophenyl)acetyl-CoA + H2O + NADP+ (R09838, EC 1.14.13.149). Catalysed by ring-1,2-phenylacetyl-CoA epoxidase subunit PaaA: paaA (FDZ84_30845); ring-1,2-phenylacetyl-CoA epoxidase subunit PaaB: FDZ84_30850; ring-1,2-phenylacetyl-CoA epoxidase subunit PaaC: paaC (FDZ84_09370), paaC (FDZ84_30855); ring-1,2-phenylacetyl-CoA epoxidase subunit PaaD: paaJ (FDZ84_30860); ring-1,2-phenylacetyl-CoA epoxidase subunit PaaE: paaK (FDZ84_30865).
Step 3: 2-(1,2-Epoxy-1,2-dihydrophenyl)acetyl-CoA <=> 2-Oxepin-2(3H)-ylideneacetyl-CoA (R09837, EC 5.3.3.18). Catalysed by 2-(1,2-epoxy-1,2-dihydrophenyl)acetyl-CoA isomerase: FDZ84_16865.
Step 4: 2-Oxepin-2(3H)-ylideneacetyl-CoA <=> 3-Oxo-5,6-dehydrosuberyl-CoA semialdehyde. 2-Oxepin-2(3H)-ylideneacetyl-CoA + H2O <=> 3-Oxo-5,6-dehydrosuberyl-CoA semialdehyde (R09836, EC 3.3.2.12). Catalysed by oxepin-CoA hydrolase / 3-oxo-5,6-dehydrosuberyl-CoA semialdehyde dehydrogenase: paaZ (FDZ84_30840).
Step 5: 3-Oxo-5,6-dehydrosuberyl-CoA semialdehyde <=> 3-Oxo-5,6-dehydrosuberyl-CoA. 3-Oxo-5,6-dehydrosuberyl-CoA semialdehyde + NADP+ + H2O <=> 3-Oxo-5,6-dehydrosuberyl-CoA + NADPH + H+ (R09820, EC 1.2.1.91). Catalysed by oxepin-CoA hydrolase / 3-oxo-5,6-dehydrosuberyl-CoA semialdehyde dehydrogenase: paaZ.
Step 6: 3-Oxo-5,6-dehydrosuberyl-CoA <=> 5-Carboxy-2-pentenoyl-CoA. 3-Oxo-5,6-dehydrosuberyl-CoA + CoA <=> 5-Carboxy-2-pentenoyl-CoA + Acetyl-CoA (R09839, EC 2.3.1.223). Catalysed by 2-(1,2-epoxy-1,2-dihydrophenyl)acetyl-CoA isomerase: FDZ84_16865.
Step 7: 5-Carboxy-2-pentenoyl-CoA <=> (3S)-3-Hydroxyadipyl-CoA. 5-Carboxy-2-pentenoyl-CoA + H2O <=> (3S)-3-Hydroxyadipyl-CoA (R06942, EC 4.2.1.17). Catalysed by enoyl-CoA hydratase: FDZ84_05965; 3-hydroxyacyl-CoA dehydrogenase / enoyl-CoA hydratase / 3-hydroxybutyryl-CoA epimerase: FDZ84_06630.
Step 8: (3S)-3-Hydroxyadipyl-CoA <=> 3-Oxoadipyl-CoA. (3S)-3-Hydroxyadipyl-CoA + NAD+ <=> 3-Oxoadipyl-CoA + NADH + H+ (R06941, EC 1.1.1.157, 1.1.1.35). Catalysed by 3-hydroxybutyryl-CoA dehydrogenase: FDZ84_21695, FDZ84_28205; 3-hydroxyacyl-CoA dehydrogenase / enoyl-CoA hydratase / 3-hydroxybutyryl-CoA epimerase: FDZ84_06630.
Step 9: 3-Oxoadipyl-CoA <=> Succinyl-CoA. Succinyl-CoA + Acetyl-CoA <=> CoA + 3-Oxoadipyl-CoA (R00829, EC 2.3.1.16). Catalysed by acetyl-CoA acyltransferase: FDZ84_29725, FDZ84_21485, FDZ84_28125, FDZ84_29840.

Methionine salvage pathway (module M00034, partly present)
Step 1: L-Methionine <=> S-Adenosyl-L-methionine. Orthophosphate + Diphosphate + S-Adenosyl-L-methionine <=> ATP + L-Methionine + H2O (R00177, EC 2.5.1.6). Catalysed by S-adenosylmethionine synthetase: FDZ84_02595, FDZ84_36200.
Step 2: S-Adenosyl-L-methionine <=> S-Adenosylmethioninamine. S-Adenosyl-L-methionine + H+ <=> S-Adenosylmethioninamine + CO2 (R00178, EC 4.1.1.50). Catalysed by S-adenosylmethionine decarboxylase: speD (FDZ84_17950), speD (FDZ84_24675).
Step 3: S-Adenosylmethioninamine <=> 5'-Methylthioadenosine. S-Adenosylmethioninamine + Putrescine <=> 5'-Methylthioadenosine + Spermidine (R01920, EC 2.5.1.16). Catalysed by spermidine synthase: FDZ84_14175, FDZ84_17955.
Step 4: 5'-Methylthioadenosine <=> 5-Methylthio-D-ribose. Reaction R01401. No gene is listed for this step.
Step 5: 5-Methylthio-D-ribose <=> S-Methyl-5-thio-D-ribose 1-phosphate. Reaction R04143. No gene is listed for this step.
  Alternative to steps 4-5: 5'-Methylthioadenosine <=> S-Methyl-5-thio-D-ribose 1-phosphate. 5'-Methylthioadenosine + Orthophosphate <=> Adenine + S-Methyl-5-thio-D-ribose 1-phosphate (R01402, EC 2.4.2.28). Catalysed by purine-nucleoside/S-methyl-5'-thioadenosine phosphorylase / adenosine deaminase: pgeF.
Step 6: S-Methyl-5-thio-D-ribose 1-phosphate <=> S-Methyl-5-thio-D-ribulose 1-phosphate (R04420, EC 5.3.1.23). Catalysed by methylthioribose-1-phosphate isomerase: FDZ84_31025.
Step 7: S-Methyl-5-thio-D-ribulose 1-phosphate <=> 2,3-Diketo-5-methylthiopentyl-1-phosphate. S-Methyl-5-thio-D-ribulose 1-phosphate <=> 2,3-Diketo-5-methylthiopentyl-1-phosphate + H2O (R07392, EC 4.2.1.109). Catalysed by methylthioribulose-1-phosphate dehydratase: mtnB (FDZ84_31015).
Step 8: 2,3-Diketo-5-methylthiopentyl-1-phosphate <=> 2-Hydroxy-3-keto-5-methylthiopentenyl-1-phosphate. Reaction R07393. No gene is listed for this step.
Step 9: 2-Hydroxy-3-keto-5-methylthiopentenyl-1-phosphate <=> 1,2-Dihydroxy-5-(methylthio)pent-1-en-3-one. Reaction R07394. No gene is listed for this step.
  Alternative to steps 8-9: 2,3-Diketo-5-methylthiopentyl-1-phosphate <=> 1,2-Dihydroxy-5-(methylthio)pent-1-en-3-one. 2,3-Diketo-5-methylthiopentyl-1-phosphate + H2O <=> 1,2-Dihydroxy-5-(methylthio)pent-1-en-3-one + Orthophosphate (R07395, EC 3.1.3.77). Catalysed by enolase-phosphatase E1: mtnC (FDZ84_31020).
Step 10: 1,2-Dihydroxy-5-(methylthio)pent-1-en-3-one <=> 4-Methylthio-2-oxobutanoic acid. 1,2-Dihydroxy-5-(methylthio)pent-1-en-3-one + Oxygen <=> 4-Methylthio-2-oxobutanoic acid + Formate (R07364, EC 1.13.11.54). Catalysed by 1,2-dihydroxy-3-keto-5-methylthiopentene dioxygenase: FDZ84_31010.
Step 11: 4-Methylthio-2-oxobutanoic acid => L-Methionine. Reaction R07396 or R12507. No gene is listed for this step.

Leucine degradation, leucine => acetoacetate + acetyl-CoA (module M00036, partly present)
Step 1: L-Leucine <=> 4-Methyl-2-oxopentanoate. L-Leucine + 2-Oxoglutarate <=> 4-Methyl-2-oxopentanoate + L-Glutamate (R01090, EC 2.6.1.42). Catalysed by branched-chain amino acid aminotransferase: FDZ84_02455, FDZ84_20745, FDZ84_30695.
Step 2: 4-Methyl-2-oxopentanoate + Enzyme N6-(lipoyl)lysine => [Dihydrolipoyllysine-residue (2-methylpropanoyl)transferase] S-(3-methylbutanoyl)dihydrolipoyllysine. 4-Methyl-2-oxopentanoate + Thiamin diphosphate <=> 3-Methyl-1-hydroxybutyl-ThPP + CO2 (R07601, EC 1.2.4.4). Catalysed by 2-oxoisovalerate dehydrogenase E1 component subunit alpha: pdhA (FDZ84_11590), FDZ84_37455; 2-oxoisovalerate dehydrogenase E1 component subunit beta: FDZ84_11585, FDZ84_37450; 2-oxoisovalerate dehydrogenase E1 component: FDZ84_36150. Then: 3-Methyl-1-hydroxybutyl-ThPP + Enzyme N6-(lipoyl)lysine <=> [Dihydrolipoyllysine-residue (2-methylpropanoyl)transferase] S-(3-methylbutanoyl)dihydrolipoyllysine + Thiamin diphosphate (R07602, EC 1.2.4.4). Catalysed by 2-oxoisovalerate dehydrogenase E1 component subunit alpha: pdhA, FDZ84_37455; 2-oxoisovalerate dehydrogenase E1 component subunit beta: FDZ84_11585, FDZ84_37450; 2-oxoisovalerate dehydrogenase E1 component: FDZ84_36150.
Step 3: [Dihydrolipoyllysine-residue (2-methylpropanoyl)transferase] S-(3-methylbutanoyl)dihydrolipoyllysine <=> 3-Methylbutanoyl-CoA + Enzyme N6-(dihydrolipoyl)lysine. 3-Methylbutanoyl-CoA + Enzyme N6-(dihydrolipoyl)lysine <=> CoA + [Dihydrolipoyllysine-residue (2-methylpropanoyl)transferase] S-(3-methylbutanoyl)dihydrolipoyllysine (R04097, EC 2.3.1.168). Catalysed by 2-oxoisovalerate dehydrogenase E2 component (dihydrolipoyl transacylase): FDZ84_11580, FDZ84_37445.
Step 4: Enzyme N6-(dihydrolipoyl)lysine <=> Enzyme N6-(lipoyl)lysine. Reaction R07618 (lpdA), as in step 6 of module M00009.
Step 5: From the product of step 3: 3-Methylbutanoyl-CoA <=> 3-Methylcrotonyl-CoA. 3-Methylbutanoyl-CoA + FAD <=> 3-Methylcrotonyl-CoA + FADH2 (R04095, EC 1.3.8.7). Catalysed by acyl-CoA dehydrogenase: FDZ84_03755, FDZ84_28365, FDZ84_29835.
Step 6: 3-Methylcrotonyl-CoA <=> 3-Methylglutaconyl-CoA. ATP + 3-Methylcrotonyl-CoA + HCO3- <=> ADP + Orthophosphate + 3-Methylglutaconyl-CoA (R04138, EC 6.4.1.4). Catalysed by 3-methylcrotonyl-CoA carboxylase alpha subunit: FDZ84_09920; 3-methylcrotonyl-CoA carboxylase beta subunit: FDZ84_09925.
Step 7: 3-Methylglutaconyl-CoA <=> (S)-3-Hydroxy-3-methylglutaryl-CoA. Reaction R02085. No gene is listed for this step.
Step 8: (S)-3-Hydroxy-3-methylglutaryl-CoA <=> Acetoacetate. (S)-3-Hydroxy-3-methylglutaryl-CoA <=> Acetyl-CoA + Acetoacetate (R01360, EC 4.1.3.4). Catalysed by hydroxymethylglutaryl-CoA lyase: FDZ84_07380, FDZ84_10450.

Methionine biosynthesis, aspartate => homoserine => methionine (module M00017, partly present)
Step 1: L-Aspartate <=> 4-Phospho-L-aspartate. Reaction R00480 (FDZ84_06745, FDZ84_13315), as in step 1 of module M00016.
Step 2: 4-Phospho-L-aspartate <=> L-Aspartate 4-semialdehyde. Reaction R02291 (FDZ84_13320), as in step 2 of module M00016.
Step 3: L-Aspartate 4-semialdehyde <=> L-Homoserine. Reaction R01773 (FDZ84_06415, FDZ84_35480), as in step 3 of module M00018. Alternatively: Reaction R01775 (FDZ84_06415, FDZ84_35480), as in step 3 of module M00018.
Step 4: L-Homoserine <=> O-Succinyl-L-homoserine. Reaction R01777. No gene is listed for this step.
Step 5: O-Succinyl-L-homoserine <=> L-Cystathionine. O-Succinyl-L-homoserine + L-Cysteine <=> L-Cystathionine + Succinate (R03260, EC 2.5.1.48). Catalysed by cystathionine gamma-synthase: FDZ84_16410.
Step 6: From the product of step 3: L-Homoserine <=> O-Phospho-L-homoserine. Reaction R01771 (FDZ84_06405), as in step 4 of module M00018.
Step 7: O-Phospho-L-homoserine <=> L-Cystathionine. Reaction R13363. No gene is listed for this step.
Step 8: L-Cystathionine <=> L-Homocysteine. L-Cystathionine + H2O <=> L-Homocysteine + Ammonia + Pyruvate (R01286, EC 4.4.1.13). Catalysed by cysteine-S-conjugate beta-lyase: FDZ84_01535.
Step 9: L-Homocysteine <=> L-Methionine. 5-Methyltetrahydrofolate + L-Homocysteine <=> Tetrahydrofolate + L-Methionine (R00946, EC 2.1.1.13). Catalysed by 5-methyltetrahydrofolate--homocysteine methyltransferase: metH (FDZ84_02035), metH (FDZ84_36190).

Photorespiration (module M00532, partly present)
Step 1: D-Ribulose 1,5-bisphosphate <=> 2-Phosphoglycolate + 3-Phospho-D-glycerate. Reaction R03140. No gene is listed for this step.
Step 2: 2-Phosphoglycolate <=> Glycolate. 2-Phosphoglycolate + H2O <=> Glycolate + Orthophosphate (R01334, EC 3.1.3.18). Catalysed by phosphoglycolate phosphatase: FDZ84_14685.
Step 3: Glycolate + Oxygen <=> Glyoxylate + Hydrogen peroxide (R00475, EC 1.1.3.15). Catalysed by glycolate dehydrogenase FAD-linked subunit: FDZ84_06650, FDZ84_22385, FDZ84_28330, FDZ84_36070; glycolate dehydrogenase FAD-binding subunit: FDZ84_06645; glycolate dehydrogenase iron-sulfur subunit: FDZ84_06640.
Step 4: Hydrogen peroxide => Oxygen. 2 Hydrogen peroxide <=> Oxygen + 2 H2O (R00009, EC 1.11.1.6). Catalysed by catalase: FDZ84_17495.
Step 5: From the product of step 3: Glyoxylate + L-Glutamate <=> 2-Oxoglutarate + Glycine. Glycine + 2-Oxoglutarate <=> Glyoxylate + L-Glutamate (R00372, EC 2.6.1.44, 2.6.1.-). Catalysed by alanine-glyoxylate transaminase / serine-glyoxylate transaminase / serine-pyruvate transaminase: FDZ84_27425; 2-aminoadipate transaminase: FDZ84_11865, FDZ84_25380.
  Alternative to step 5: Glyoxylate <=> Glycine. L-Alanine + Glyoxylate <=> Pyruvate + Glycine (R00369, EC 2.6.1.44, 2.6.1.-). Catalysed by alanine-glyoxylate transaminase / serine-glyoxylate transaminase / serine-pyruvate transaminase: FDZ84_27425; 2-aminoadipate transaminase: FDZ84_11865, FDZ84_25380.
Step 6: Glycine <=> L-Serine. Reaction R00945 (FDZ84_03765), as in step 4 of module M00975.
Step 7: L-Serine + Glyoxylate <=> Hydroxypyruvate + Glycine (R00588, EC 2.6.1.45). Catalysed by alanine-glyoxylate transaminase / serine-glyoxylate transaminase / serine-pyruvate transaminase: FDZ84_27425.
Step 8: Hydroxypyruvate <=> D-Glycerate. D-Glycerate + NAD+ <=> Hydroxypyruvate + NADH + H+ (R01388, EC 1.1.1.26). Catalysed by glyoxylate reductase: FDZ84_02875.
Step 9: D-Glycerate <=> 3-Phospho-D-glycerate. Reaction R01514. No gene is listed for this step.
Step 10: From the product of step 7: Glycine <=> Ammonia. Reaction R01221 (gcvP, lpdA, gcvT, FDZ84_30690, gcvH), as in step 4 of module M00621.

Cobalamin biosynthesis, aerobic, uroporphyrinogen III => precorrin 2 => cobyrinate a,c-diamide (module M00925, partly present)
Step 1: Uroporphyrinogen III <=> Precorrin 2. Reaction R03194 (cobA, FDZ84_09545), as in step 6 of module M00846.
Step 2: Precorrin 2 <=> Precorrin 3A. S-Adenosyl-L-methionine + Precorrin 2 <=> S-Adenosyl-L-homocysteine + Precorrin 3A + H+ (R03948, EC 2.1.1.130). Catalysed by precorrin-2/cobalt-factor-2 C20-methyltransferase: cobI.
Step 3: Precorrin 3A <=> Precorrin 3B. Reaction R05217. No gene is listed for this step.
Step 4: Precorrin 3B <=> Precorrin 4. S-Adenosyl-L-methionine + Precorrin 3B <=> S-Adenosyl-L-homocysteine + Precorrin 4 (R05180, EC 2.1.1.131). Catalysed by cobalt-precorrin 5A hydrolase / cobalt-factor III methyltransferase / precorrin-3B C17-methyltransferase: cobJ.
Step 5: Precorrin 4 <=> Precorrin 5. S-Adenosyl-L-methionine + Precorrin 4 <=> S-Adenosyl-L-homocysteine + Precorrin 5 (R05181, EC 2.1.1.133). Catalysed by precorrin-4/cobalt-precorrin-4 C11-methyltransferase: cobM.
Step 6: Precorrin 5 <=> Precorrin 6X. Reaction R05219. No gene is listed for this step.
Step 7: Precorrin 6X <=> Precorrin 6Y. Reaction R05150. No gene is listed for this step.
Step 8: Precorrin 6Y <=> Precorrin 8X. 2 S-Adenosyl-L-methionine + Precorrin 6Y <=> 2 S-Adenosyl-L-homocysteine + Precorrin 8X + CO2 (R05149, EC 2.1.1.132). Catalysed by precorrin-6B C5,15-methyltransferase / cobalt-precorrin-6B C5,C15-methyltransferase: cbiE.
Step 9: Precorrin 8X <=> Hydrogenobyrinate (R05177, EC 5.4.99.61). Catalysed by precorrin-8X/cobalt-precorrin-8 methylmutase: FDZ84_04720.
Step 10: Hydrogenobyrinate <=> Hydrogenobyrinate a,c diamide. Hydrogenobyrinate + 2 L-Glutamine + 2 ATP + 2 H2O <=> Hydrogenobyrinate a,c diamide + 2 Orthophosphate + 2 L-Glutamate + 2 ADP (R05224, EC 6.3.5.9). Catalysed by cobyrinic acid a,c-diamide synthase: FDZ84_04775.
Step 11: Hydrogenobyrinate a,c diamide <=> Cob(II)yrinate a,c diamide. Hydrogenobyrinate a,c diamide + Cobalt ion + ATP + H2O <=> Cob(II)yrinate a,c diamide + Orthophosphate + ADP + H+ (R05227, EC 6.6.1.2). Catalysed by cobaltochelatase CobN: cobN (FDZ84_04875).

Menaquinone biosynthesis, chorismate (+ polyprenyl-PP) => menaquinol (module M00116, partly present)
Step 1: Chorismate <=> Isochorismate (R01717, EC 5.4.4.2). Catalysed by menaquinone-specific isochorismate synthase: FDZ84_09380.
Step 2: Isochorismate <=> 2-Succinyl-5-enolpyruvyl-6-hydroxy-3-cyclohexene-1-carboxylate. Isochorismate + 2-Oxoglutarate <=> 2-Succinyl-5-enolpyruvyl-6-hydroxy-3-cyclohexene-1-carboxylate + CO2 (R08165, EC 2.2.1.9). Catalysed by 2-succinyl-5-enolpyruvyl-6-hydroxy-3-cyclohexene-1-carboxylate synthase: menD (FDZ84_09390).
Step 3: 2-Succinyl-5-enolpyruvyl-6-hydroxy-3-cyclohexene-1-carboxylate <=> (1R,6R)-6-Hydroxy-2-succinylcyclohexa-2,4-diene-1-carboxylate. Reaction R08166. No gene is listed for this step.
Step 4: (1R,6R)-6-Hydroxy-2-succinylcyclohexa-2,4-diene-1-carboxylate <=> 2-Succinylbenzoate. 2-Succinylbenzoate + H2O <=> (1R,6R)-6-Hydroxy-2-succinylcyclohexa-2,4-diene-1-carboxylate (R04031, EC 4.2.1.113). Catalysed by o-succinylbenzoate synthase: FDZ84_14465.
Step 5: 2-Succinylbenzoate <=> 2-Succinylbenzoyl-CoA. ATP + 2-Succinylbenzoate + CoA <=> AMP + Diphosphate + 2-Succinylbenzoyl-CoA (R04030, EC 6.2.1.26). Catalysed by o-succinylbenzoate---CoA ligase: FDZ84_09400.
Step 6: 2-Succinylbenzoyl-CoA <=> 1,4-Dihydroxy-2-naphthoyl-CoA. 2-Succinylbenzoyl-CoA <=> 1,4-Dihydroxy-2-naphthoyl-CoA + H2O (R07263, EC 4.1.3.36). Catalysed by naphthoate synthase: FDZ84_09395.
Step 7: 1,4-Dihydroxy-2-naphthoyl-CoA <=> 1,4-Dihydroxy-2-naphthoate. Reaction R07262. No gene is listed for this step.
Step 8: 1,4-Dihydroxy-2-naphthoate + all-trans-Polyprenyl diphosphate <=> Demethylmenaquinol. all-trans-Polyprenyl diphosphate + 1,4-Dihydroxy-2-naphthoate <=> Demethylmenaquinol + Diphosphate + CO2 (R10757, EC 2.5.1.74). Catalysed by 1,4-dihydroxy-2-naphthoate polyprenyltransferase: FDZ84_09405.
Step 9: Demethylmenaquinol <=> Menaquinol. Demethylmenaquinol + S-Adenosyl-L-methionine <=> Menaquinol + S-Adenosyl-L-homocysteine (R09736, EC 2.1.1.163). Catalysed by demethylmenaquinone methyltransferase / 2-methoxy-6-polyprenyl-1,4-benzoquinol methylase: FDZ84_09345.

Shikimate pathway, phosphoenolpyruvate + erythrose-4P => chorismate (module M00022, partly present)
Step 1: Phosphoenolpyruvate + D-Erythrose 4-phosphate <=> 2-Dehydro-3-deoxy-D-arabino-heptonate 7-phosphate. Phosphoenolpyruvate + D-Erythrose 4-phosphate + H2O <=> 2-Dehydro-3-deoxy-D-arabino-heptonate 7-phosphate + Orthophosphate (R01826, EC 2.5.1.54). Catalysed by 3-deoxy-7-phosphoheptulonate synthase: FDZ84_20980, FDZ84_28810, FDZ84_37435.
Step 2: 2-Dehydro-3-deoxy-D-arabino-heptonate 7-phosphate <=> 3-Dehydroquinate. 2-Dehydro-3-deoxy-D-arabino-heptonate 7-phosphate <=> 3-Dehydroquinate + Orthophosphate (R03083, EC 4.2.3.4). Catalysed by 3-dehydroquinate synthase: FDZ84_02800.
Step 3: 3-Dehydroquinate <=> 3-Dehydroshikimate. 3-Dehydroquinate <=> 3-Dehydroshikimate + H2O (R03084, EC 4.2.1.10). Catalysed by 3-dehydroquinate dehydratase II: aroQ (FDZ84_02795), FDZ84_24850.
Step 4: 3-Dehydroshikimate <=> Shikimate. Reaction R02413. No gene is listed for this step.
Step 5: Shikimate <=> Shikimate 3-phosphate. ATP + Shikimate <=> ADP + Shikimate 3-phosphate (R02412, EC 2.7.1.71). Catalysed by shikimate kinase: FDZ84_02805.
Step 6: Shikimate 3-phosphate <=> 5-O-(1-Carboxyvinyl)-3-phosphoshikimate. Phosphoenolpyruvate + Shikimate 3-phosphate <=> Orthophosphate + 5-O-(1-Carboxyvinyl)-3-phosphoshikimate (R03460, EC 2.5.1.19). Catalysed by 3-phosphoshikimate 1-carboxyvinyltransferase: aroA (FDZ84_07045).
Step 7: 5-O-(1-Carboxyvinyl)-3-phosphoshikimate <=> Chorismate. 5-O-(1-Carboxyvinyl)-3-phosphoshikimate <=> Chorismate + Orthophosphate (R01714, EC 4.2.3.5). Catalysed by chorismate synthase: aroC (FDZ84_02810).

Tryptophan biosynthesis, chorismate => tryptophan (module M00023, partly present)
Step 1: Chorismate <=> Anthranilate. Chorismate + Ammonia <=> Anthranilate + Pyruvate + H2O (R00985, EC 4.1.3.27). Catalysed by anthranilate synthase component I: FDZ84_03910. Alternatively: Chorismate + L-Glutamine <=> Anthranilate + Pyruvate + L-Glutamate (R00986, EC 4.1.3.27). Catalysed by anthranilate synthase component I: FDZ84_03910.
Step 2: Anthranilate <=> N-(5-Phospho-D-ribosyl)anthranilate. N-(5-Phospho-D-ribosyl)anthranilate + Diphosphate <=> Anthranilate + 5-Phospho-alpha-D-ribose 1-diphosphate (R01073, EC 2.4.2.18). Catalysed by anthranilate phosphoribosyltransferase: trpD (FDZ84_18620), trpD (FDZ84_20815).
Step 3: N-(5-Phospho-D-ribosyl)anthranilate <=> 1-(2-Carboxyphenylamino)-1-deoxy-D-ribulose 5-phosphate (R03509, EC 5.3.1.24). Catalysed by phosphoribosylanthranilate isomerase: FDZ84_18630; phosphoribosyl isomerase A: priA.
Step 4: 1-(2-Carboxyphenylamino)-1-deoxy-D-ribulose 5-phosphate <=> Indoleglycerol phosphate. 1-(2-Carboxyphenylamino)-1-deoxy-D-ribulose 5-phosphate <=> Indoleglycerol phosphate + CO2 + H2O (R03508, EC 4.1.1.48). Catalysed by indole-3-glycerol phosphate synthase: trpC (FDZ84_03900), trpC (FDZ84_18625).
Step 5: Indoleglycerol phosphate <=> L-Tryptophan. L-Serine + Indoleglycerol phosphate <=> L-Tryptophan + D-Glyceraldehyde 3-phosphate + H2O (R02722, EC 4.2.1.20). Catalysed by tryptophan synthase alpha chain: FDZ84_03890, trpA (FDZ84_34805), trpA (FDZ84_35290); tryptophan synthase beta chain: trpB (FDZ84_03895), trpB (FDZ84_35295).

De novo pyrimidine biosynthesis, glutamine (+ PRPP) => UMP (module M00051, partly present)
Step 1: L-Glutamine <=> Carbamoyl phosphate. Reaction R00575 (carB, FDZ84_35075, carA), as in step 2 of module M00978.
Step 2: Carbamoyl phosphate <=> N-Carbamoyl-L-aspartate. Carbamoyl phosphate + L-Aspartate <=> Orthophosphate + N-Carbamoyl-L-aspartate (R01397, EC 2.1.3.2). Catalysed by aspartate carbamoyltransferase catalytic subunit: FDZ84_02740.
Step 3: N-Carbamoyl-L-aspartate <=> (S)-Dihydroorotate. (S)-Dihydroorotate + H2O <=> N-Carbamoyl-L-aspartate (R01993, EC 3.5.2.3). Catalysed by dihydroorotase: FDZ84_02735.
Step 4: (S)-Dihydroorotate <=> Orotate. (S)-Dihydroorotate + NAD+ <=> Orotate + H+ + NADH (R01869, EC 1.3.1.14). Catalysed by dihydroorotate dehydrogenase (NAD+) catalytic subunit: FDZ84_02435.
Step 5: Orotate + 5-Phospho-alpha-D-ribose 1-diphosphate <=> Orotidine 5'-phosphate. Orotidine 5'-phosphate + Diphosphate <=> Orotate + 5-Phospho-alpha-D-ribose 1-diphosphate (R01870, EC 2.4.2.10). Catalysed by orotate phosphoribosyltransferase: FDZ84_10780.
Step 6: Orotidine 5'-phosphate <=> UMP. Orotidine 5'-phosphate <=> UMP + CO2 (R00965, EC 4.1.1.23). Catalysed by orotidine-5'-phosphate decarboxylase: pyrF (FDZ84_02715).

Staphyloferrin B biosynthesis, L-serine => staphyloferrin B (module M00875, partly present)
Step 1: L-Serine <=> O-Phospho-L-serine. Reaction R12344. No gene is listed for this step.
Step 2: O-Phospho-L-serine <=> N-[(2S)-2-Amino-2-carboxyethyl]-L-glutamate. O-Phospho-L-serine + L-Glutamate <=> N-[(2S)-2-Amino-2-carboxyethyl]-L-glutamate + Orthophosphate (R11705, EC 2.5.1.140). Catalysed by N-(2-amino-2-carboxyethyl)-L-glutamate synthase: sbnA (FDZ84_26430).
Step 3: N-[(2S)-2-Amino-2-carboxyethyl]-L-glutamate <=> L-2,3-Diaminopropanoate. N-[(2S)-2-Amino-2-carboxyethyl]-L-glutamate + NAD+ + H2O <=> 2-Oxoglutarate + L-2,3-Diaminopropanoate + NADH + H+ (R11655, EC 1.5.1.51). Catalysed by N-[(2S)-2-amino-2-carboxyethyl]-L-glutamate dehydrogenase: sbnB (FDZ84_26435).
Step 4: L-2,3-Diaminopropanoate + Citrate <=> 2-[(L-Alanin-3-ylcarbamoyl)methyl]-2-hydroxybutanedioate. ATP + L-2,3-Diaminopropanoate + Citrate <=> AMP + Diphosphate + 2-[(L-Alanin-3-ylcarbamoyl)methyl]-2-hydroxybutanedioate (R12308, EC 6.3.2.54). Catalysed by L-2,3-diaminopropanoate---citrate ligase: FDZ84_26450.
Step 5: 2-[(L-Alanin-3-ylcarbamoyl)methyl]-2-hydroxybutanedioate <=> 2-[(2-Aminoethylcarbamoyl)methyl]-2-hydroxybutanedioate. 2-[(L-Alanin-3-ylcarbamoyl)methyl]-2-hydroxybutanedioate <=> 2-[(2-Aminoethylcarbamoyl)methyl]-2-hydroxybutanedioate + CO2 (R12309, EC 4.1.1.117). Catalysed by 2-[(L-alanin-3-ylcarbamoyl)methyl]-2-hydroxybutanedioate decarboxylase: FDZ84_26465.
Step 6: 2-[(2-Aminoethylcarbamoyl)methyl]-2-hydroxybutanedioate <=> 2-[(L-Alanin-3-ylcarbamoyl)methyl]-3-(2-aminoethylcarbamoyl)-2-hydroxypropanoate. ATP + 2-[(2-Aminoethylcarbamoyl)methyl]-2-hydroxybutanedioate + L-2,3-Diaminopropanoate <=> AMP + Diphosphate + 2-[(L-Alanin-3-ylcarbamoyl)methyl]-3-(2-aminoethylcarbamoyl)-2-hydroxypropanoate (R12311, EC 6.3.2.55). Catalysed by 2-[(L-alanin-3-ylcarbamoyl)methyl]-3-(2-aminoethylcarbamoyl)-2-hydroxypropanoate/diaminobutyryl-citryl-ethanolamine synthase: FDZ84_26455.
Step 7: 2-[(L-Alanin-3-ylcarbamoyl)methyl]-3-(2-aminoethylcarbamoyl)-2-hydroxypropanoate <=> Staphyloferrin B. ATP + 2-[(L-Alanin-3-ylcarbamoyl)methyl]-3-(2-aminoethylcarbamoyl)-2-hydroxypropanoate + 2-Oxoglutarate <=> AMP + Diphosphate + Staphyloferrin B (R12312, EC 6.3.2.56). Catalysed by staphyloferrin B/achromobactin synthase: FDZ84_26440.

Thiamine biosynthesis, prokaryotes, AIR (+ DXP/glycine) => TMP/TPP (module M00895, partly present)
Step 1: Sulfur-carrier protein <=> Adenylyl-[sulfur-carrier protein]. Reaction R07459. No gene is listed for this step.
Step 2: Adenylyl-[sulfur-carrier protein] <=> Thiocarboxy-[sulfur-carrier protein]. Reaction R07461. No gene is listed for this step.
Step 3: New starting compound: Glycine <=> Iminoglycine. Glycine + Oxygen <=> Iminoglycine + Hydrogen peroxide (R07463, EC 1.4.3.19). Catalysed by glycine oxidase: thiO (FDZ84_14310).
Step 4: 1-Deoxy-D-xylulose 5-phosphate + Iminoglycine + Thiocarboxy-[sulfur-carrier protein] <=> 2-[(2R,5Z)-2-Carboxy-4-methylthiazol-5(2H)-ylidene]ethyl phosphate. 1-Deoxy-D-xylulose 5-phosphate + Iminoglycine + Thiocarboxy-[sulfur-carrier protein] <=> 2-[(2R,5Z)-2-Carboxy-4-methylthiazol-5(2H)-ylidene]ethyl phosphate + Sulfur-carrier protein + 2 H2O (R10247, EC 2.8.1.10). Catalysed by thiazole synthase: FDZ84_14320.
Step 5: 2-[(2R,5Z)-2-Carboxy-4-methylthiazol-5(2H)-ylidene]ethyl phosphate <=> 2-(2-Carboxy-4-methylthiazol-5-yl)ethyl phosphate. Reaction R09977. No gene is listed for this step.
Step 6: New starting compound: Aminoimidazole ribotide <=> 4-Amino-2-methyl-5-(phosphooxymethyl)pyrimidine. Aminoimidazole ribotide + S-Adenosyl-L-methionine <=> 4-Amino-2-methyl-5-(phosphooxymethyl)pyrimidine + 5'-Deoxyadenosine + L-Methionine + Formate + CO (R03472, EC 4.1.99.17). Catalysed by phosphomethylpyrimidine synthase: thiC (FDZ84_14335).
Step 7: 4-Amino-2-methyl-5-(phosphooxymethyl)pyrimidine <=> 4-Amino-5-hydroxymethyl-2-methylpyrimidine diphosphate. ATP + 4-Amino-2-methyl-5-(phosphooxymethyl)pyrimidine <=> ADP + 4-Amino-5-hydroxymethyl-2-methylpyrimidine diphosphate (R04509, EC 2.7.4.7). Catalysed by hydroxymethylpyrimidine/phosphomethylpyrimidine kinase: thiD (FDZ84_14330), thiD (FDZ84_18080).
Step 8: 4-Amino-5-hydroxymethyl-2-methylpyrimidine diphosphate + 2-(2-Carboxy-4-methylthiazol-5-yl)ethyl phosphate <=> Thiamin monophosphate. 4-Amino-5-hydroxymethyl-2-methylpyrimidine diphosphate + 2-(2-Carboxy-4-methylthiazol-5-yl)ethyl phosphate <=> Thiamin monophosphate + Diphosphate + CO2 (R10712, EC 2.5.1.3). Catalysed by thiamine-phosphate pyrophosphorylase: FDZ84_14305.
